One subsystem of AGORA2 Staphylococcus aureus M0628, a genome-scale metabolic model of Staphylococcus aureus M0628, version 2.01: 7 reactions and 10 genes.

reaction | equation | compartment | EC | gene rule | PMID
1-pyrroline-5-carboxylate dehydrogenase | 1-Pyrroline-5-carboxylate + 2 H2O + NAD+ => L-glutamate + H+ + NADH | cytosol | 1.5.1.12 | U5C_RS14115 | -
Glutamine Synthetase | ATP + L-glutamate + Ammonium => ADP + L-glutamine + H+ + phosphate | cytosol | 6.3.1.2 | 1158461.3.730_18.peg | -
L-Glutamate:NADP+ oxidoreductase (transaminating) | 2 L-glutamate + NADP+ <=> 2-Oxoglutarate + L-glutamine + H+ + NADPH | cytosol | 1.4.1.13 | U5C_RS17025 and (U5C_RS17735 or U5C_RS17730) | -
D-alanine transaminase | 2-Oxoglutarate + D-alanine <=> D-Glutamate + Pyruvate | cytosol | 2.6.1.21 | U5C_RS09785 | -
glutamate racemase | D-Glutamate <=> L-glutamate | cytosol | 5.1.1.3 | 1158461.3.567.peg | -
glutamate synthase (NADH2) | 2-Oxoglutarate + L-glutamine + H+ + NADH => 2 L-glutamate + NAD+ | cytosol | 1.4.1.13 | 1158461.3.2613_1.peg or 1158461.3.2614_1.peg or 1158461.3.2615_2.peg | -
1-pyrroline-5-carboxylate dehydrogenase | L-Glutamate 5-semialdehyde + H2O + NAD+ => L-glutamate + 2 H+ + NADH | cytosol | 1.5.1.12 | U5C_RS14115 | -

Genes: U5C_RS09785, 1158461.3.730_18.peg, U5C_RS17025, U5C_RS17735, U5C_RS17730, 1158461.3.567.peg, 1158461.3.2613_1.peg, 1158461.3.2614_1.peg, 1158461.3.2615_2.peg, U5C_RS14115

Subsystem: Glutamate metabolism